# Carbon metabolism - Lentisphaerae bacterium WC36
KEGG pathway lbac01200
Organism: Lentisphaerae bacterium WC36 (Prokaryotes > Bacteria > Lentisphaerota > unclassified Lentisphaerota)
Derived from the reference map by orthology, which does not show that the pathway is active here.
Only part of this genome's gene assignments is listed here.
Class: Pathway map

[Pentose phosphate pathway (Pentose phosphate cycle) (module M00004, partly present)]
Step 1: beta-D-Glucose 6-phosphate => D-Glucono-1,5-lactone 6-phosphate. beta-D-Glucose 6-phosphate + NADP+ <=> D-Glucono-1,5-lactone 6-phosphate + NADPH + H+ (R02736, EC 1.1.1.363, 1.1.1.49). Catalysed by glucose-6-phosphate 1-dehydrogenase: zwf (LJT99_13395). Alternatively: beta-D-Glucose 6-phosphate + NAD+ <=> D-Glucono-1,5-lactone 6-phosphate + NADH + H+ (R10907, EC 1.1.1.363). Catalysed by glucose-6-phosphate 1-dehydrogenase: zwf.
Step 2: D-Glucono-1,5-lactone 6-phosphate => 6-Phospho-D-gluconate. Reaction R02035.
Step 3: 6-Phospho-D-gluconate => D-Ribulose 5-phosphate. 6-Phospho-D-gluconate + NADP+ <=> D-Ribulose 5-phosphate + CO2 + NADPH + H+ (R01528, EC 1.1.1.44). Catalysed by 6-phosphogluconate dehydrogenase: gnd (LJT99_06185). Alternatively: 6-Phospho-D-gluconate + NAD+ <=> D-Ribulose 5-phosphate + CO2 + NADH + H+ (R10221, EC 1.1.1.343). Catalysed by 6-phosphogluconate dehydrogenase: gnd.
Step 4: D-Ribulose 5-phosphate <=> D-Xylulose 5-phosphate (R01529, EC 5.1.3.1). Catalysed by ribulose-phosphate 3-epimerase: rpe (LJT99_08520).
Step 5: From the product of step 3: D-Ribulose 5-phosphate <=> D-Ribose 5-phosphate. D-Ribose 5-phosphate <=> D-Ribulose 5-phosphate (R01056, EC 5.3.1.6). Catalysed by ribose 5-phosphate isomerase B: rpiB (LJT99_04660).
Step 6: D-Ribose 5-phosphate + D-Xylulose 5-phosphate <=> Sedoheptulose 7-phosphate + D-Glyceraldehyde 3-phosphate. Sedoheptulose 7-phosphate + D-Glyceraldehyde 3-phosphate <=> D-Ribose 5-phosphate + D-Xylulose 5-phosphate (R01641, EC 2.2.1.1). Catalysed by transketolase: LJT99_04650.
Step 7: Sedoheptulose 7-phosphate + D-Glyceraldehyde 3-phosphate <=> D-Erythrose 4-phosphate + D-Fructose 6-phosphate. Reaction R08575.
Step 8: D-Erythrose 4-phosphate + D-Xylulose 5-phosphate <=> D-Fructose 6-phosphate + D-Glyceraldehyde 3-phosphate. D-Fructose 6-phosphate + D-Glyceraldehyde 3-phosphate <=> D-Erythrose 4-phosphate + D-Xylulose 5-phosphate (R01067, EC 2.2.1.1). Catalysed by transketolase: LJT99_04650.
Step 9: D-Fructose 6-phosphate <=> alpha-D-Glucose 6-phosphate. alpha-D-Glucose 6-phosphate <=> D-Fructose 6-phosphate (R13199, EC 5.3.1.9). Catalysed by glucose-6-phosphate isomerase: pgi (LJT99_05775).
Step 10: alpha-D-Glucose 6-phosphate <=> beta-D-Glucose 6-phosphate (R02739, EC 5.3.1.9). Catalysed by glucose-6-phosphate isomerase: pgi.

[Reductive pentose phosphate cycle (Calvin cycle) (module M00165, partly present)]
Step 1: CO2 + D-Ribulose 1,5-bisphosphate => 3-Phospho-D-glycerate. Reaction R00024.
Step 2: 3-Phospho-D-glycerate <=> 3-Phospho-D-glyceroyl phosphate. Reaction R01512.
Step 3: 3-Phospho-D-glyceroyl phosphate <=> D-Glyceraldehyde 3-phosphate. D-Glyceraldehyde 3-phosphate + Orthophosphate + NAD+ <=> 3-Phospho-D-glyceroyl phosphate + NADH + H+ (R01061, EC 1.2.1.12). Catalysed by glyceraldehyde 3-phosphate dehydrogenase (phosphorylating): gap (LJT99_13045).
Step 4: D-Glyceraldehyde 3-phosphate <=> Glycerone phosphate (R01015, EC 5.3.1.1). Catalysed by triosephosphate isomerase (TIM): tpiA (LJT99_13035).
Step 5: D-Glyceraldehyde 3-phosphate + Glycerone phosphate <=> D-Fructose 1,6-bisphosphate. D-Fructose 1,6-bisphosphate <=> Glycerone phosphate + D-Glyceraldehyde 3-phosphate (R01068, EC 4.1.2.13). Catalysed by fructose-bisphosphate aldolase, class II: fbaA (LJT99_10300).
Step 6: D-Fructose 1,6-bisphosphate => D-Fructose 6-phosphate. Reaction R00762.
Step 7: D-Fructose 6-phosphate + D-Glyceraldehyde 3-phosphate <=> D-Erythrose 4-phosphate + D-Xylulose 5-phosphate. Reaction R01067 (LJT99_04650), as in step 8 of module M00004.
Step 8: D-Erythrose 4-phosphate + Glycerone phosphate => Sedoheptulose 1,7-bisphosphate. Sedoheptulose 1,7-bisphosphate <=> Glycerone phosphate + D-Erythrose 4-phosphate (R01829, EC 4.1.2.13). Catalysed by fructose-bisphosphate aldolase, class II: fbaA.
Step 9: From the product of step 7: D-Erythrose 4-phosphate + D-Fructose 6-phosphate <=> Sedoheptulose 7-phosphate + D-Glyceraldehyde 3-phosphate. Reaction R08575.
Step 10: From the product of step 8: Sedoheptulose 1,7-bisphosphate => Sedoheptulose 7-phosphate. Reaction R01845.
Step 11: Sedoheptulose 7-phosphate + D-Glyceraldehyde 3-phosphate <=> D-Ribose 5-phosphate + D-Xylulose 5-phosphate. Reaction R01641 (LJT99_04650), as in step 6 of module M00004.
Step 12: D-Ribose 5-phosphate <=> D-Ribulose 5-phosphate. Reaction R01056 (rpiB), as in step 5 of module M00004.
Step 13: From the product of step 11: D-Xylulose 5-phosphate <=> D-Ribulose 5-phosphate. Reaction R01529 (rpe), as in step 4 of module M00004.
Step 14: D-Ribulose 5-phosphate => D-Ribulose 1,5-bisphosphate. Reaction R01523.

[Glycolysis (Embden-Meyerhof pathway), glucose => pyruvate (module M00001, partly present)]
Step 1: alpha-D-Glucose => alpha-D-Glucose 6-phosphate. Reaction R01786 or R02189 or R09085.
Step 2: alpha-D-Glucose 6-phosphate <=> D-Fructose 6-phosphate. Reaction R13199 (pgi), as in step 9 of module M00004.
Step 3: D-Fructose 6-phosphate => D-Fructose 1,6-bisphosphate. ATP + D-Fructose 6-phosphate <=> ADP + D-Fructose 1,6-bisphosphate (R00756, EC 2.7.1.11). Catalysed by 6-phosphofructokinase 1: LJT99_11725.
Step 4: D-Fructose 1,6-bisphosphate <=> Glycerone phosphate + D-Glyceraldehyde 3-phosphate. Reaction R01068 (fbaA), as in step 5 of module M00165.
Step 5: Glycerone phosphate <=> D-Glyceraldehyde 3-phosphate. Reaction R01015 (tpiA), as in step 4 of module M00165.
Step 6: D-Glyceraldehyde 3-phosphate <=> 3-Phospho-D-glyceroyl phosphate. Reaction R01061 (gap), as in step 3 of module M00165.
Step 7: 3-Phospho-D-glyceroyl phosphate <=> 3-Phospho-D-glycerate. Reaction R01512.
Step 8: 3-Phospho-D-glycerate <=> 2-Phospho-D-glycerate. 2-Phospho-D-glycerate <=> 3-Phospho-D-glycerate (R01518, EC 5.4.2.12). Catalysed by 2,3-bisphosphoglycerate-independent phosphoglycerate mutase: gpmI (LJT99_06015); 2,3-bisphosphoglycerate-independent phosphoglycerate mutase: LJT99_12015.
Step 9: 2-Phospho-D-glycerate <=> Phosphoenolpyruvate. Reaction R00658.
Step 10: Phosphoenolpyruvate => Pyruvate. Reaction R00200.

[Further reactions]
Acetyl-CoA => Malonyl-CoA. ATP + Acetyl-CoA + HCO3- <=> ADP + Orthophosphate + Malonyl-CoA (R00742, EC 6.4.1.2). Catalysed by acetyl-CoA carboxylase, biotin carboxylase subunit: accC (LJT99_12040); acetyl-CoA carboxylase carboxyl transferase subunit beta: accD (LJT99_13710); acetyl-CoA carboxylase biotin carboxyl carrier protein: accB (LJT99_12045).
Fumarate <=> (S)-Malate. (S)-Malate <=> Fumarate + H2O (R01082, EC 4.2.1.2). Catalysed by fumarate hydratase, class II: fumC (LJT99_05460).
Acetyl-CoA <=> Pyruvate. 2 Reduced ferredoxin + Acetyl-CoA + CO2 + 2 H+ <=> 2 Oxidized ferredoxin + Pyruvate + CoA (R01196, EC 1.2.7.1). Catalysed by pyruvate-ferredoxin/flavodoxin oxidoreductase: nifJ (LJT99_03670).
Pyruvate => Phosphoenolpyruvate. ATP + Pyruvate + H2O <=> AMP + Phosphoenolpyruvate + Orthophosphate (R00199, EC 2.7.9.2). Catalysed by pyruvate, water dikinase: LJT99_04555.
Acetyl-CoA <=> Pyruvate. Pyruvate + CoA + Oxidized flavodoxin <=> Acetyl-CoA + CO2 + Reduced flavodoxin (R10866, EC 1.2.8.1). Catalysed by pyruvate-ferredoxin/flavodoxin oxidoreductase: nifJ.
Pyruvate => Phosphoenolpyruvate. ATP + Pyruvate + Orthophosphate <=> AMP + Phosphoenolpyruvate + Diphosphate (R00206, EC 2.7.9.1). Catalysed by pyruvate, orthophosphate dikinase: ppdK (LJT99_08850).
Pyruvate => Oxaloacetate. ATP + Pyruvate + HCO3- <=> ADP + Orthophosphate + Oxaloacetate (R00344, EC 6.4.1.1). Catalysed by pyruvate carboxylase subunit B: LJT99_11260.
2-Oxoglutarate <=> Isocitrate. Isocitrate + NADP+ <=> 2-Oxoglutarate + CO2 + NADPH + H+ (R00267, EC 1.1.1.42). Catalysed by isocitrate dehydrogenase: icd (LJT99_14315).
Acetyl phosphate <=> Acetyl-CoA. Acetyl-CoA + Orthophosphate <=> CoA + Acetyl phosphate (R00230, EC 2.3.1.8). Catalysed by phosphate acetyltransferase: pta (LJT99_03955).
10-Formyltetrahydrofolate => 5,10-Methenyltetrahydrofolate. 5,10-Methenyltetrahydrofolate + H2O <=> 10-Formyltetrahydrofolate + H+ (R01655, EC 3.5.4.9). Catalysed by methylenetetrahydrofolate dehydrogenase (NADP+) / methenyltetrahydrofolate cyclohydrolase: folD (LJT99_12120).
5,10-Methenyltetrahydrofolate => 5,10-Methylenetetrahydrofolate. 5,10-Methylenetetrahydrofolate + NADP+ <=> 5,10-Methenyltetrahydrofolate + NADPH (R01220, EC 1.5.1.5). Catalysed by methylenetetrahydrofolate dehydrogenase (NADP+) / methenyltetrahydrofolate cyclohydrolase: folD.
2-Dehydro-3-deoxy-6-phospho-D-gluconate <=> D-Glyceraldehyde 3-phosphate + Pyruvate (R05605, EC 4.1.2.14). Catalysed by 2-dehydro-3-deoxyphosphogluconate aldolase / (4S)-4-hydroxy-2-oxoglutarate aldolase: eda (LJT99_05750).
3-Phosphonooxypyruvate => O-Phospho-L-serine. O-Phospho-L-serine + 2-Oxoglutarate <=> 3-Phosphonooxypyruvate + L-Glutamate (R04173, EC 2.6.1.52). Catalysed by phosphoserine aminotransferase: serC (LJT99_08935).
O-Acetyl-L-serine + Hydrogen sulfide => L-Cysteine. O-Acetyl-L-serine + Hydrogen sulfide <=> L-Cysteine + Acetate (R00897, EC 2.5.1.47). Catalysed by cysteine synthase: cysK (LJT99_01015).
alpha-D-Glucose 6-phosphate <=> beta-D-Fructose 6-phosphate (R02740, EC 5.3.1.9). Catalysed by glucose-6-phosphate isomerase: pgi.

[Modules complete in this genome]
Cysteine biosynthesis, serine => cysteine (M00021)
Citrate cycle, first carbon oxidation, oxaloacetate => 2-oxoglutarate (M00010)
Phosphate acetyltransferase-acetate kinase pathway, acetyl-CoA => acetate (M00579)
Pyruvate oxidation, pyruvate => acetyl-CoA (M00307)
